L_acidophilus_NCFM (cumbof/muODE): GDP-glucose biosynthesis
Organism: an organism or community that the file does not name
42 reactions and 1 gene.

1. ATP:D-glucose 6-phosphotransferase, EC 2.7.1.1, 2.7.1.2
   D-Glucose + ATP => H+ + ADP + D-glucose-6-phosphate  (cytosol)

2. alpha-D-Glucose 1-phosphate 1,6-phosphomutase, EC 5.4.2.2
   Glucose-1-phosphate <=> D-glucose-6-phosphate  (cytosol)
   Genes: NC_006814_3_655

3. ITP:D-glucose 6-phosphotransferase, EC 2.7.1.1, 2.7.1.2
   D-Glucose + ITP => H+ + D-glucose-6-phosphate + IDP  (cytosol)

4. ATP:D-fructose 6-phosphotransferase, EC 2.7.1.4
   ATP + D-Fructose => H+ + ADP + D-fructose-6-phosphate  (cytosol)

5. ITP:D-fructose 6-phosphotransferase, EC 2.7.1.1, 2.7.1.2
   ITP + D-Fructose => H+ + IDP + D-fructose-6-phosphate  (cytosol)

6. D-Ribose 1,5-phosphomutase, EC 5.4.2.2
   Ribose 1-phosphate <=> ribose-5-phosphate  (cytosol)
   Genes: NC_006814_3_655

7. dATP:D-glucose 6-phosphotransferase, EC 2.7.1.1, 2.7.1.2
   D-Glucose + dATP => H+ + D-glucose-6-phosphate + dADP  (cytosol)

8. dATP:D-fructose 6-phosphotransferase, EC 2.7.1.1, 2.7.1.2
   D-Fructose + dATP => H+ + D-fructose-6-phosphate + dADP  (cytosol)

9. ATP:D-mannose 6-phosphotransferase, EC 2.7.1.1, 2.7.1.2
   ATP + D-Mannose => H+ + ADP + D-mannose-6-phosphate  (cytosol)

10. ITP:D-mannose 6-phosphotransferase, EC 2.7.1.1, 2.7.1.2
   ITP + D-Mannose => H+ + IDP + D-mannose-6-phosphate  (cytosol)

11. dATP:D-mannose 6-phosphotransferase, EC 2.7.1.1, 2.7.1.2
   dATP + D-Mannose => H+ + D-mannose-6-phosphate + dADP  (cytosol)

12. ATP:beta-D-glucose 6-phosphotransferase, EC 2.7.1.1, 2.7.1.2
   beta-D-Glucose + ATP => H+ + ADP + beta-D-Glucose 6-phosphate  (cytosol)

13. alpha-D-glucose 1,6-phosphomutase, EC 5.4.2.2
   Glucose-1-phosphate <=> beta-D-Glucose 6-phosphate  (cytosol)
   Genes: NC_006814_3_655

14. ATP:D-glucosamine 6-phosphotransferase, EC 2.7.1.1, 2.7.1.2
   ATP + GLUM => H+ + ADP + D-Glucosamine phosphate  (cytosol)

15. ITP:D-glucosamine 6-phosphotransferase, EC 2.7.1.1, 2.7.1.2
   ITP + GLUM => H+ + IDP + D-Glucosamine phosphate  (cytosol)

16. dATP:D-glucosamine 6-phosphotransferase, EC 2.7.1.1, 2.7.1.2
   dATP + GLUM => H+ + D-Glucosamine phosphate + dADP  (cytosol)

17. ATP:D-hexose 6-phosphotransferase, EC 2.7.1.1, 2.7.1.2
   ATP + D-Hexose => ADP + D-Hexose 6-phosphate  (cytosol)

18. ITP:D-hexose 6-phosphotransferase, EC 2.7.1.1, 2.7.1.2
   ITP + D-Hexose => IDP + D-Hexose 6-phosphate  (cytosol)

19. dATP:D-hexose 6-phosphotransferase, EC 2.7.1.1, 2.7.1.2
   dATP + D-Hexose => dADP + D-Hexose 6-phosphate  (cytosol)

20. ATP:D-hexose 6-phosphotransferase, EC 2.7.1.1, 2.7.1.2
   ATP + Sorbitol => H+ + ADP + Sorbitol 6-phosphate  (cytosol)

21. ITP:D-hexose 6-phosphotransferase, EC 2.7.1.1, 2.7.1.2
   ITP + Sorbitol => H+ + IDP + Sorbitol 6-phosphate  (cytosol)

22. dATP:D-hexose 6-phosphotransferase, EC 2.7.1.1, 2.7.1.2
   dATP + Sorbitol => H+ + dADP + Sorbitol 6-phosphate  (cytosol)

23. alpha-D-Hexose 1-phosphate 1,6-phosphomutase, EC 5.4.2.2
   alpha-D-Hexose 1-phosphate <=> alpha-D-Hexose 6-phosphate  (cytosol)
   Genes: NC_006814_3_655

24. ITP:D-glucose 6-phosphotransferase, EC 2.7.1.1, 2.7.1.2
   ITP + ALPHA-D-GLUCOSE => H+ + IDP + 6-O-phosphonato-alpha-D-glucopyranose  (cytosol)

25. ITP:D-glucose 6-phosphotransferase, EC 2.7.1.1, 2.7.1.2
   beta-D-Glucose + ITP => H+ + IDP + beta-D-Glucose 6-phosphate  (cytosol)

26. ATP:D-fructose 6-phosphotransferase, EC 2.7.1.4
   ATP + D-Fructose => H+ + ADP + 6-O-phosphonato-beta-D-fructofuranose  (cytosol)

27. ITP:D-fructose 6-phosphotransferase, EC 2.7.1.1, 2.7.1.2
   ITP + D-Fructose => H+ + IDP + 6-O-phosphonato-beta-D-fructofuranose  (cytosol)

28. D-Ribose 1,5-phosphomutase, EC 5.4.2.2
   Ribose 1-phosphate <=> alpha-D-Ribose 5-phosphate  (cytosol)
   Genes: NC_006814_3_655

29. dATP:D-glucose 6-phosphotransferase, EC 2.7.1.1, 2.7.1.2
   dATP + ALPHA-D-GLUCOSE => H+ + dADP + 6-O-phosphonato-alpha-D-glucopyranose  (cytosol)

30. dATP:D-glucose 6-phosphotransferase, EC 2.7.1.1, 2.7.1.2
   beta-D-Glucose + dATP => H+ + dADP + beta-D-Glucose 6-phosphate  (cytosol)

31. dATP:D-fructose 6-phosphotransferase, EC 2.7.1.1, 2.7.1.2
   D-Fructose + dATP => H+ + dADP + 6-O-phosphonato-beta-D-fructofuranose  (cytosol)

32. ATP:D-mannose 6-phosphotransferase, EC 2.7.1.1, 2.7.1.2
   ATP + ALPHA-D-MANNOSE => H+ + ADP + D-mannose-6-phosphate  (cytosol)

33. ATP:D-mannose 6-phosphotransferase, EC 2.7.1.1, 2.7.1.2
   ATP + beta-D-Mannose => H+ + ADP + D-mannose-6-phosphate  (cytosol)

34. ITP:D-mannose 6-phosphotransferase, EC 2.7.1.1, 2.7.1.2
   ITP + ALPHA-D-MANNOSE => H+ + IDP + D-mannose-6-phosphate  (cytosol)

35. ITP:D-mannose 6-phosphotransferase, EC 2.7.1.1, 2.7.1.2
   ITP + beta-D-Mannose => H+ + IDP + D-mannose-6-phosphate  (cytosol)

36. dATP:D-mannose 6-phosphotransferase, EC 2.7.1.1, 2.7.1.2
   dATP + ALPHA-D-MANNOSE => H+ + D-mannose-6-phosphate + dADP  (cytosol)

37. dATP:D-mannose 6-phosphotransferase, EC 2.7.1.1, 2.7.1.2
   dATP + beta-D-Mannose => H+ + D-mannose-6-phosphate + dADP  (cytosol)

38. ATP:alpha-D-glucose 6-phosphotransferase, EC 2.7.1.1, 2.7.1.2
   ATP + ALPHA-D-GLUCOSE => H+ + ADP + 6-O-phosphonato-alpha-D-glucopyranose  (cytosol)

39. ATP:D-glucosamine 6-phosphotransferase, EC 2.7.1.1, 2.7.1.2
   ATP + beta-D-Glucosamine => H+ + ADP + D-Glucosamine phosphate  (cytosol)

40. ITP:D-glucosamine 6-phosphotransferase, EC 2.7.1.1, 2.7.1.2
   ITP + beta-D-Glucosamine => H+ + IDP + D-Glucosamine phosphate  (cytosol)

41. dATP:D-glucosamine 6-phosphotransferase, EC 2.7.1.1, 2.7.1.2
   dATP + beta-D-Glucosamine => H+ + D-Glucosamine phosphate + dADP  (cytosol)

42. ATP:D-fructose 6-phosphotransferase, EC 2.7.1.4
   ATP + FRUCTOSE => H+ + ADP + 6-O-phosphonato-beta-D-fructofuranose  (cytosol)